# Phosphatidylethanolamine Biosynthesis PE(14:1(9Z)/18:2(9Z,12Z)) (SMP0087504, PW088523)

Organism: Rattus norvegicus
Category: Metabolite Pathway / Metabolic
Propagated by homology from SM

## Description
Phosphatidylethanolamines (PE) are a class of phospholipids that incorporate a phosphoric acid headgroup into a diacylglycerol backbone. They are the second most abundant phospholipid in eukaryotic cell membranes, and contrary to phosphatidylcholine, it is concentrated with phosphatidylserine in the cell membrane's inner leaflet. In the visualization, all enzymes that are dark green in colour are membrane-localized. The first pathway synthesizes phosphatidylethanolamine from ethanolamine via the Kennedy pathway. First, the cytosol-localized enzyme choline/ethanolamine kinase catalyzes the conversion of choline into phosphocholine. Second, choline-phosphate cytidylyltransferase, localized to the endoplasmic reticulum membrane, catalyzes the conversion of phosphocholine to CDP-choline. Last, choline/ethanolaminephosphotransferase catalyzes phosphatidylcholine biosynthesis from CDP-choline. It requires either magnesium or manganese ions as cofactors. Phosphatidylethanolamine is also synthesized from phosphatidylserine at the mitochondrial inner membrane by phosphatidylserine decarboxylase. Phosphatidylserine, itself, is synthesized using a base-exchange reaction with phosphatidylcholine. This reaction is catalyzed by phosphatidylserine synthase which is located in the endoplasmic reticulum membrane.

## Steps
1. L-Serine + PC(14:1(9Z)/18:2(9Z,12Z)) => PS(14:1(9Z)/18:2(9Z,12Z)) + Choline; catalysed by Phosphatidylserine synthase 1 (Ptdss1); EC 2.7.8.-
2. Transport: PS(14:1(9Z)/18:2(9Z,12Z)) [Endoplasmic Reticulum Membrane] => PS(14:1(9Z)/18:2(9Z,12Z)) [Mitochondrial Inner Membrane]
3. PS(14:1(9Z)/18:2(9Z,12Z)) => Carbon dioxide + PE(14:1(9Z)/18:2(9Z,12Z)); catalysed by Phosphatidylserine decarboxylase proenzyme, mitochondrial (Pisd)
4. Transport: PE(14:1(9Z)/18:2(9Z,12Z)) [Endoplasmic Reticulum Membrane] => PE(14:1(9Z)/18:2(9Z,12Z)) [Mitochondrial Inner Membrane]
5. Ethanolamine + Adenosine triphosphate => Adenosine diphosphate + Hydrogen Ion + O-Phosphoethanolamine; catalysed by Choline/ethanolamine kinase (Chka); EC 2.7.1.82
6. Cytidine triphosphate + O-Phosphoethanolamine => CDP-Ethanolamine + Pyrophosphate; catalysed by Ethanolamine-phosphate cytidylyltransferase (Pcyt2); EC 2.7.7.14
7. CDP-Ethanolamine + DG(14:1(9Z)/18:2(9Z,12Z)/0:0) => Cytidine monophosphate + PE(14:1(9Z)/18:2(9Z,12Z)); catalysed by Cholinephosphotransferase 1 (Chpt1)

## Linked pathways
Phosphatidylcholine Biosynthesis via PC(14:1(9Z)/18:2(9Z,12Z))

## Proteins
Phosphatidylserine decarboxylase proenzyme, mitochondrial (Pisd, D3ZAW2); Phosphatidylserine synthase 1 (Ptdss1, Q5PQL5); Ethanolamine-phosphate cytidylyltransferase (Pcyt2, O88637); Choline kinase alpha (Chka, Q01134); Cholinephosphotransferase 1 (Chpt1, Q66H21)

## Metabolites
Adenosine diphosphate; Adenosine triphosphate; CDP-Ethanolamine; Carbon dioxide; Choline; Cytidine monophosphate; Cytidine triphosphate; DG(14:1(9Z)/18:2(9Z,12Z)/0:0); Ethanolamine; Hydrogen Ion; L-Serine; O-Phosphoethanolamine; PC(14:1(9Z)/18:2(9Z,12Z)); PE(14:1(9Z)/18:2(9Z,12Z)); PS(14:1(9Z)/18:2(9Z,12Z)); Pyrophosphate

## References
PMID 15057822, PMID 15632090, PMID 22673903, PMID 15489334, PMID 6862014, PMID 2618245